# Galactose metabolism - Klebsiella variicola 342
KEGG pathway kpe00052
Organism: Klebsiella variicola 342 (Prokaryotes > Bacteria > Enterobacteria > Klebsiella)
Projected from a reference pathway through KEGG orthologs, so not all of it need apply to this organism.
Class: Metabolism > Carbohydrate metabolism

Galactose degradation, Leloir pathway, galactose => alpha-D-glucose-1P (module M00632, complete in this genome):
Step 1: D-Galactose <=> alpha-D-Galactose (R10619, EC 5.1.3.3). Catalysed by aldose 1-epimerase: galM (KPK_3809).
Step 2: alpha-D-Galactose => alpha-D-Galactose 1-phosphate. ATP + alpha-D-Galactose <=> ADP + alpha-D-Galactose 1-phosphate (R01092, EC 2.7.1.6). Catalysed by galactokinase: galK (KPK_3808).
Step 3: alpha-D-Galactose 1-phosphate + UDP-glucose <=> UDP-alpha-D-galactose + D-Glucose 1-phosphate. UDP-glucose + alpha-D-Galactose 1-phosphate <=> D-Glucose 1-phosphate + UDP-alpha-D-galactose (R00955, EC 2.7.7.12). Catalysed by UDPglucose--hexose-1-phosphate uridylyltransferase: galT (KPK_3807).
Step 4: UDP-alpha-D-galactose <=> UDP-glucose. UDP-glucose <=> UDP-alpha-D-galactose (R00291, EC 5.1.3.2). Catalysed by UDP-glucose 4-epimerase: galE (KPK_3806).

Galactonate degradation, De Ley-Doudoroff pathway, galactonate => glycerate-3P (module M00552, complete in this genome):
Step 1: D-Galactonate => 2-Dehydro-3-deoxy-D-galactonate. D-Galactonate <=> 2-Dehydro-3-deoxy-D-galactonate + H2O (R03033, EC 4.2.1.6). Catalysed by galactonate dehydratase: KPK_2036.
Step 2: 2-Dehydro-3-deoxy-D-galactonate => 2-Dehydro-3-deoxy-6-phospho-D-galactonate. ATP + 2-Dehydro-3-deoxy-D-galactonate <=> ADP + 2-Dehydro-3-deoxy-6-phospho-D-galactonate (R03387, EC 2.7.1.58). Catalysed by 2-dehydro-3-deoxygalactonokinase: dgoK (KPK_2034).
Step 3: 2-Dehydro-3-deoxy-6-phospho-D-galactonate => D-Glyceraldehyde 3-phosphate. 2-Dehydro-3-deoxy-6-phospho-D-galactonate <=> Pyruvate + D-Glyceraldehyde 3-phosphate (R01064, EC 4.1.2.21). Catalysed by 2-dehydro-3-deoxyphosphogalactonate aldolase: dgoA (KPK_2035).
Step 4: D-Glyceraldehyde 3-phosphate => 3-Phospho-D-glyceroyl phosphate. D-Glyceraldehyde 3-phosphate + Orthophosphate + NAD+ <=> 3-Phospho-D-glyceroyl phosphate + NADH + H+ (R01061, EC 1.2.1.12). Catalysed by glyceraldehyde 3-phosphate dehydrogenase (phosphorylating): gap (KPK_2662), gapC (KPK_2958), gapA (KPK_3247).
Step 5: 3-Phospho-D-glyceroyl phosphate => 3-Phospho-D-glycerate. ATP + 3-Phospho-D-glycerate <=> ADP + 3-Phospho-D-glyceroyl phosphate (R01512, EC 2.7.2.3). Catalysed by phosphoglycerate kinase: pgk (KPK_0744).

Further reactions:
- D-Tagatose 6-phosphate <=> D-Tagatose 1,6-bisphosphate. D-Tagatose 6-phosphate + ATP <=> D-Tagatose 1,6-bisphosphate + ADP (R03236, EC 2.7.1.11). Catalysed by 6-phosphofructokinase 1: pfkA (KPK_5456), KPK_5489.
- D-Tagatose 6-phosphate <=> D-Tagatose 1,6-bisphosphate. CTP + D-Tagatose 6-phosphate <=> CDP + D-Tagatose 1,6-bisphosphate (R03237, EC 2.7.1.11). Catalysed by 6-phosphofructokinase 1: pfkA, KPK_5489.
- D-Tagatose 6-phosphate <=> D-Tagatose 1,6-bisphosphate. UTP + D-Tagatose 6-phosphate <=> UDP + D-Tagatose 1,6-bisphosphate (R03238, EC 2.7.1.11). Catalysed by 6-phosphofructokinase 1: pfkA, KPK_5489.
- D-Tagatose 6-phosphate <=> D-Tagatose 1,6-bisphosphate. ITP + D-Tagatose 6-phosphate <=> IDP + D-Tagatose 1,6-bisphosphate (R03239, EC 2.7.1.11). Catalysed by 6-phosphofructokinase 1: pfkA, KPK_5489.
- Galactitol => Galactitol 1-phosphate. Galactitol + Protein N(pi)-phospho-L-histidine <=> Galactitol 1-phosphate + Protein histidine (R05570, EC 2.7.1.200). Catalysed by galactitol PTS system EIIC component: KPK_4470.
- Lactose => alpha-D-Glucose + D-Galactose. Lactose + H2O <=> alpha-D-Glucose + D-Galactose (R01678, EC 3.2.1.23). Catalysed by beta-galactosidase: lacZ (KPK_2776).
- alpha-D-Glucose <=> alpha-D-Glucose 6-phosphate. ATP + alpha-D-Glucose <=> ADP + alpha-D-Glucose 6-phosphate (R01786, EC 2.7.1.2). Catalysed by glucokinase: glk (KPK_1401).
- Galactan => D-Galactose. Galactan + H2O <=> D-Galactose + Galactan (R01105, EC 3.2.1.23). Catalysed by beta-galactosidase: lacZ; beta-galactosidase: KPK_5057, bgaB (KPK_4249).
- alpha-D-Galactosyl-(1->3)-1D-myo-inositol <=> D-Galactose + myo-Inositol. alpha-D-Galactosyl-(1->3)-1D-myo-inositol + H2O <=> myo-Inositol + D-Galactose (R01194, EC 3.2.1.22). Catalysed by alpha-galactosidase: melA (KPK_5162); alpha-galactosidase: rafA (KPK_5478).
- Raffinose => Sucrose. Raffinose + H2O <=> D-Galactose + Sucrose (R01103, EC 3.2.1.22). Catalysed by alpha-galactosidase: melA; alpha-galactosidase: rafA.
- Sucrose => D-Glucose + D-Fructose. Sucrose + H2O <=> D-Fructose + D-Glucose (R00801, EC 3.2.1.10, 3.2.1.20, 3.2.1.26). Catalysed by oligo-1,6-glucosidase: palI (KPK_A0108); alpha-glucosidase: KPK_3714, malZ (KPK_4341); beta-fructofuranosidase: cscA (KPK_0852), scrB (KPK_4074).
- Raffinose => Melibiose. Raffinose + H2O <=> Melibiose + D-Fructose (R02410, EC 3.2.1.26). Catalysed by beta-fructofuranosidase: cscA, scrB.
- Melibiose => D-Galactose + D-Glucose. Melibiose + H2O <=> D-Galactose + D-Glucose (R01101, EC 3.2.1.22). Catalysed by alpha-galactosidase: melA; alpha-galactosidase: rafA.
- Stachyose => D-Galactose + Raffinose. Stachyose + H2O <=> Raffinose + D-Galactose (R03634, EC 3.2.1.22). Catalysed by alpha-galactosidase: melA; alpha-galactosidase: rafA.
- Stachyose => D-Gal alpha 1->6D-Gal alpha 1->6D-Glucose. Stachyose + H2O <=> D-Gal alpha 1->6D-Gal alpha 1->6D-Glucose + D-Fructose (R03635, EC 3.2.1.26). Catalysed by beta-fructofuranosidase: cscA, scrB.
- D-Gal alpha 1->6D-Gal alpha 1->6D-Glucose => Melibiose + D-Galactose. D-Gal alpha 1->6D-Gal alpha 1->6D-Glucose + H2O <=> D-Galactose + Melibiose (R05549, EC 3.2.1.22). Catalysed by alpha-galactosidase: melA; alpha-galactosidase: rafA.
- D-Glucose 1-phosphate <=> UDP-glucose. UTP + D-Glucose 1-phosphate <=> Diphosphate + UDP-glucose (R00289, EC 2.7.7.9). Catalysed by UTP--glucose-1-phosphate uridylyltransferase: galF (KPK_1651), galU (KPK_2106).
- D-Glucose 1-phosphate <=> alpha-D-Glucose 6-phosphate (R00959, EC 5.4.2.2). Catalysed by phosphoglucomutase: pgm (KPK_3859).
- 3-beta-D-Galactosyl-sn-glycerol <=> Glycerol + D-Galactose. 3-beta-D-Galactosyl-sn-glycerol + H2O <=> D-Galactose + Glycerol (R01104, EC 3.2.1.22). Catalysed by alpha-galactosidase: melA; alpha-galactosidase: rafA.
- Epimelibiose <=> D-Mannose + D-Galactose. Epimelibiose + H2O <=> D-Mannose + D-Galactose (R01329, EC 3.2.1.22). Catalysed by alpha-galactosidase: melA; alpha-galactosidase: rafA.
- Melibiitol <=> D-Sorbitol + D-Galactose. Melibiitol + H2O <=> D-Sorbitol + D-Galactose (R02926, EC 3.2.1.22). Catalysed by alpha-galactosidase: melA; alpha-galactosidase: rafA.

Modules complete in this genome:
- Galactonate degradation, De Ley-Doudoroff pathway, galactonate => glycerate-3P (M00552)
- Galactose degradation, Leloir pathway, galactose => alpha-D-glucose-1P (M00632)
- UDP-Gal biosynthesis, Gal => UDP-Gal (M00554)
